# Metabolic pathways - Acidovorax temperans (part 6 of 8)
KEGG pathway atem01100
Organism: Acidovorax temperans (Prokaryotes > Bacteria > Betaproteobacteria > Acidovorax)
The steps and any description are KEGG's general ones. This genome's genes are matched to them by orthology.

## Further reactions
2-Amino-3-carboxymuconate semialdehyde <=> 2-Aminomuconate semialdehyde. 2-Amino-3-carboxymuconate semialdehyde <=> 2-Aminomuconate semialdehyde + CO2 (R04323, EC 4.1.1.45). Catalysed by aminocarboxymuconate-semialdehyde decarboxylase: PQV96_06930.
5,10-Methylenetetrahydrofolate <=> 5-Methyltetrahydrofolate. 5-Methyltetrahydrofolate + NAD+ <=> 5,10-Methylenetetrahydrofolate + NADH + H+ (R07168, EC 1.5.1.54). Catalysed by methylenetetrahydrofolate reductase (NADH): metF (PQV96_03540).
Thiamin monophosphate <=> Thiamine. Thiamin monophosphate + H2O <=> Thiamine + Orthophosphate (R02135, EC 3.1.3.1, 3.1.3.100). Catalysed by alkaline phosphatase: PQV96_03845, PQV96_03850; ribosome biogenesis GTPase / thiamine phosphate phosphatase: rsgA (PQV96_14480).
2-trans,6-trans-Farnesal <=> Farnesoic acid. 2-trans,6-trans-Farnesal + NAD+ + H2O <=> Farnesoic acid + NADH + H+ (R08146, EC 1.2.1.3). Catalysed by aldehyde dehydrogenase (NAD+): PQV96_10345.
5-Hydroxyisourate <=> 5-Hydroxy-2-oxo-4-ureido-2,5-dihydro-1H-imidazole-5-carboxylate. 5-Hydroxyisourate + H2O <=> 5-Hydroxy-2-oxo-4-ureido-2,5-dihydro-1H-imidazole-5-carboxylate (R06601, EC 3.5.2.17). Catalysed by 5-hydroxyisourate hydrolase: uraH (PQV96_13830).
(S)-Allantoin <=> Allantoate. (S)-Allantoin + H2O <=> Allantoate (R02425, EC 3.5.2.5). Catalysed by allantoinase: puuE (PQV96_13875).
Maleic acid <=> Fumarate (R01087, EC 5.2.1.1). Catalysed by maleate isomerase: PQV96_17330.
L-Threonine <=> 2-Oxobutanoate. L-Threonine <=> 2-Oxobutanoate + Ammonia (R00996, EC 4.3.1.19). Catalysed by threonine dehydratase: PQV96_02875, PQV96_14885, ilvA (PQV96_17070), PQV96_20405.
S-Adenosyl-L-homocysteine <=> S-Ribosyl-L-homocysteine. S-Adenosyl-L-homocysteine + H2O <=> S-Ribosyl-L-homocysteine + Adenine (R00194, EC 3.2.2.9). Catalysed by adenosylhomocysteine nucleosidase: PQV96_01225.
7,8-Dihydroneopterin 3'-triphosphate <=> 6-Pyruvoyltetrahydropterin. 7,8-Dihydroneopterin 3'-triphosphate <=> 6-Pyruvoyltetrahydropterin + Triphosphate (R04286, EC 4.2.3.12). Catalysed by 6-pyruvoyltetrahydropterin/6-carboxytetrahydropterin synthase: PQV96_14190.
Ammonia <=> L-Glutamine. ATP + L-Glutamate + Ammonia <=> ADP + Orthophosphate + L-Glutamine (R00253, EC 6.3.1.2). Catalysed by glutamine synthetase: glnA (PQV96_05315).
Very-long-chain acyl-CoA <=> Very-long-chain alpha-carboxyacyl-CoA. ATP + Very-long-chain acyl-CoA + HCO3- <=> ADP + Orthophosphate + Very-long-chain alpha-carboxyacyl-CoA (R13256, EC 6.4.1.-). Catalysed by acetyl-CoA/propionyl-CoA/long-chain acyl-CoA carboxylase, biotin carboxylase, biotin carboxyl carrier protein: PQV96_13970.
(2R)-3-Sulfolactate <=> 3-Sulfopyruvate. (2R)-3-Sulfolactate + NAD+ <=> 3-Sulfopyruvate + NADH + H+ (R07136, EC 1.1.1.37). Catalysed by malate dehydrogenase: PQV96_12445.
L-Arginine <=> L-Ornithine + Urea. L-Arginine + H2O <=> L-Ornithine + Urea (R00551, EC 3.5.3.1). Catalysed by arginase: rocF (PQV96_01370).
Sedoheptulose 7-phosphate <=> D-glycero-beta-D-manno-Heptose 7-phosphate (R05645, EC 5.3.1.28). Catalysed by D-sedoheptulose 7-phosphate isomerase: PQV96_18555.
D-glycero-beta-D-manno-Heptose 1,7-bisphosphate <=> D-glycero-beta-D-manno-Heptose 1-phosphate. D-glycero-beta-D-manno-Heptose 1,7-bisphosphate + H2O <=> D-glycero-beta-D-manno-Heptose 1-phosphate + Orthophosphate (R05647, EC 3.1.3.82). Catalysed by D-glycero-D-manno-heptose 1,7-bisphosphate phosphatase: gmhB.
Propanoyl-CoA <=> Propenoyl-CoA. Electron-transferring flavoprotein + Propanoyl-CoA <=> Reduced electron-transferring flavoprotein + Propenoyl-CoA (R04432, EC 1.3.8.1). Catalysed by butyryl-CoA dehydrogenase: PQV96_03280.
3-Oxopropanoate <=> Acetyl-CoA. 3-Oxopropanoate + CoA + NAD+ <=> Acetyl-CoA + CO2 + NADH + H+ (R00705, EC 1.2.1.18, 1.2.1.27). Catalysed by malonate-semialdehyde dehydrogenase (acetylating) / methylmalonate-semialdehyde dehydrogenase: PQV96_00060, PQV96_09185.
3-Oxopropanoate <=> Acetyl-CoA. 3-Oxopropanoate + CoA + NADP+ <=> Acetyl-CoA + CO2 + NADPH + H+ (R00706, EC 1.2.1.18). Catalysed by malonate-semialdehyde dehydrogenase (acetylating) / methylmalonate-semialdehyde dehydrogenase: PQV96_00060, PQV96_09185.
2-Hydroxy-5-carboxymethylmuconate semialdehyde <=> 5-Carboxymethyl-2-hydroxymuconate. 2-Hydroxy-5-carboxymethylmuconate semialdehyde + NAD+ + H2O <=> 5-Carboxymethyl-2-hydroxymuconate + NADH + H+ (R04418, EC 1.1.1.312). Catalysed by 2-hydroxy-4-carboxymuconate semialdehyde hemiacetal dehydrogenase: PQV96_01130.
5-Carboxymethyl-2-hydroxymuconate <=> 5-Carboxy-2-oxohept-3-enedioate (R04379, EC 5.3.3.10). Catalysed by 5-carboxymethyl-2-hydroxymuconate isomerase: PQV96_14215.
Acetoacetate <=> (R)-3-Hydroxybutanoate. (R)-3-Hydroxybutanoate + NAD+ <=> Acetoacetate + NADH + H+ (R01361, EC 1.1.1.30). Catalysed by 3-hydroxybutyrate dehydrogenase: PQV96_05835.
L-Serine <=> Pyruvate. L-Serine <=> Pyruvate + Ammonia (R00220, EC 4.3.1.17, 4.3.1.19). Catalysed by L-serine dehydratase: PQV96_07995; threonine dehydratase: PQV96_02875, PQV96_14885, ilvA, PQV96_20405.
3-Aminopropanal <=> beta-Alanine. 3-Aminopropanal + NAD+ + H2O <=> beta-Alanine + NADH + H+ (R00904, EC 1.2.1.3). Catalysed by aldehyde dehydrogenase (NAD+): PQV96_10345.
8-Amino-7-(carboxyamino)nonanoate <=> Dethiobiotin. 8-Amino-7-(carboxyamino)nonanoate + ATP <=> Dethiobiotin + ADP + Orthophosphate (R12934, EC 6.3.3.3). Catalysed by dethiobiotin synthetase: bioD.
CDP-4-dehydro-6-deoxy-D-glucose <=> CDP-4-dehydro-3,6-dideoxy-D-glucose. CDP-4-dehydro-3,6-dideoxy-D-glucose + NAD+ + H2O <=> CDP-4-dehydro-6-deoxy-D-glucose + NADH + H+ (R03391, EC 1.17.1.1). Catalysed by CDP-4-dehydro-6-deoxyglucose reductase, E3: PQV96_13265.
CDP-4-dehydro-6-deoxy-D-glucose <=> CDP-4-dehydro-3,6-dideoxy-D-glucose. CDP-4-dehydro-3,6-dideoxy-D-glucose + NADP+ + H2O <=> CDP-4-dehydro-6-deoxy-D-glucose + NADPH + H+ (R03392, EC 1.17.1.1). Catalysed by CDP-4-dehydro-6-deoxyglucose reductase, E3: PQV96_13265.
1D-myo-Inositol 3-phosphate <=> myo-Inositol. 1D-myo-Inositol 3-phosphate + H2O <=> myo-Inositol + Orthophosphate (R01187, EC 3.1.3.25). Catalysed by myo-inositol-1(or 4)-monophosphatase: PQV96_12855.
N4-Acetylaminobutanal <=> 4-Acetamidobutanoate. N4-Acetylaminobutanal + NAD+ + H2O <=> 4-Acetamidobutanoate + NADH + H+ (R05050, EC 1.2.1.3). Catalysed by aldehyde dehydrogenase (NAD+): PQV96_10345.
(S)-Malate <=> Pyruvate + CO2. (S)-Malate + NADP+ <=> Pyruvate + CO2 + NADPH + H+ (R00216, EC 1.1.1.40). Catalysed by malate dehydrogenase (oxaloacetate-decarboxylating)(NADP+): PQV96_00065, PQV96_13890.
Sulfate <=> Adenylyl sulfate. ATP + Sulfate <=> Diphosphate + Adenylyl sulfate (R00529, EC 2.7.7.4). Catalysed by sulfate adenylyltransferase subunit 1: PQV96_09910; sulfate adenylyltransferase subunit 2: cysD (PQV96_09905).
3'-Phosphoadenylyl sulfate <=> Sulfite. Thioredoxin + 3'-Phosphoadenylyl sulfate <=> Thioredoxin disulfide + Sulfite + Adenosine 3',5'-bisphosphate (R02021, EC 1.8.4.8). Catalysed by phosphoadenosine phosphosulfate reductase: PQV96_09900.
Sulfite <=> Hydrogen sulfide. Hydrogen sulfide + 3 NADP+ + 3 H2O <=> Sulfite + 3 NADPH + 3 H+ (R00858, EC 1.8.1.2). Catalysed by sulfite reductase (NADPH) hemoprotein beta-component: PQV96_09890.
1-Acyl-sn-glycerol 3-phosphate <=> Phosphatidate. Phosphatidate + CoA <=> 1-Acyl-sn-glycerol 3-phosphate + Acyl-CoA (R02241, EC 2.3.1.51). Catalysed by 1-acyl-sn-glycerol-3-phosphate acyltransferase: PQV96_16195, PQV96_17740.
2,5-Dioxopentanoate <=> 2-Oxoglutarate. 2,5-Dioxopentanoate + NADP+ + H2O <=> 2-Oxoglutarate + NADPH + H+ (R00264, EC 1.2.1.26, 1.2.1.3). Catalysed by aldehyde dehydrogenase (NAD+): PQV96_10345; 2,5-dioxopentanoate dehydrogenase: PQV96_20330.
(S)-1-Pyrroline-5-carboxylate <=> L-Proline. L-Proline + NAD+ <=> (S)-1-Pyrroline-5-carboxylate + NADH + H+ (R01248, EC 1.5.1.2). Catalysed by pyrroline-5-carboxylate reductase: proC.
Succinate semialdehyde <=> Succinate. Succinate semialdehyde + NAD+ + H2O <=> Succinate + NADH + H+ (R00713, EC 1.2.1.16). Catalysed by succinate-semialdehyde dehydrogenase / glutarate-semialdehyde dehydrogenase: PQV96_04930, PQV96_11370, PQV96_11865.
Succinate semialdehyde <=> Succinate. Succinate semialdehyde + NADP+ + H2O <=> Succinate + NADPH + H+ (R00714, EC 1.2.1.16, 1.2.1.79). Catalysed by succinate-semialdehyde dehydrogenase / glutarate-semialdehyde dehydrogenase: PQV96_04930, PQV96_11370, PQV96_11865.
Prephenate <=> L-Arogenate. Oxaloacetate + L-Arogenate <=> L-Aspartate + Prephenate (R01731, EC 2.6.1.57). Catalysed by aromatic-amino-acid transaminase: PQV96_10715.
Siroheme <=> 12,18-Didecarboxysiroheme. Siroheme <=> 12,18-Didecarboxysiroheme + 2 CO2 (R12000, EC 4.1.1.111). Catalysed by siroheme decarboxylase: PQV96_01065, PQV96_01070, PQV96_01075.
L-Arogenate <=> L-Phenylalanine. L-Arogenate <=> L-Phenylalanine + H2O + CO2 (R00691, EC 4.2.1.51, 4.2.1.91). Catalysed by cyclohexadienyl dehydratase: PQV96_12180; chorismate mutase / prephenate dehydratase: pheA.
Nitrate <=> Nitrite. Nitrate + Hydroquinone <=> Nitrite + Quinone + H2O (R09497, EC 1.7.5.1). Catalysed by nitrate reductase / nitrite oxidoreductase, alpha subunit: PQV96_18455; nitrate reductase / nitrite oxidoreductase, beta subunit: narH; nitrate reductase gamma subunit: narI.
D-Arginine <=> 5-Guanidino-2-oxopentanoate. D-Arginine + Acceptor + H2O <=> 5-Guanidino-2-oxopentanoate + Ammonia + Reduced acceptor (R11018, EC 1.4.99.6). Catalysed by D-arginine dehydrogenase: PQV96_10765.
Hexadecanoic acid <=> Palmitoyl-CoA. ATP + Hexadecanoic acid + CoA <=> AMP + Palmitoyl-CoA + Diphosphate (R01280, EC 6.2.1.3). Catalysed by long-chain-fatty-acid---CoA ligase: PQV96_01220, PQV96_06915, PQV96_17820, PQV96_18205.
Ubiquinone + NADH + H+ => Ubiquinol + NAD+. Ubiquinone + NADH + H+ + 4 H+ <=> Ubiquinol + NAD+ + 4 H+ (R11945, EC 7.1.1.2). Catalysed by NADH-quinone oxidoreductase subunit E: nuoE (PQV96_04550); NADH-quinone oxidoreductase subunit F: nuoF (PQV96_04555); NADH-quinone oxidoreductase subunit G: nuoG (PQV96_04560); NADH-quinone oxidoreductase subunit H: nuoH (PQV96_04565); NADH-quinone oxidoreductase subunit I: nuoI (PQV96_04570); NADH-quinone oxidoreductase subunit J: PQV96_04575; NADH-quinone oxidoreductase subunit K: nuoK (PQV96_04580); NADH-quinone oxidoreductase subunit L: nuoL (PQV96_04585); NADH-quinone oxidoreductase subunit M: PQV96_04590; NADH-quinone oxidoreductase subunit N: nuoN (PQV96_04595).
D-Ribose 5-phosphate <=> 5-Phospho-alpha-D-ribose 1-diphosphate. ATP + D-Ribose 5-phosphate <=> AMP + 5-Phospho-alpha-D-ribose 1-diphosphate (R01049, EC 2.7.6.1). Catalysed by ribose-phosphate pyrophosphokinase: PQV96_02120, PQV96_15055.
2-Oxoadipate <=> Glutaryl-CoA. 2-Oxoadipate + CoA + NAD+ <=> Glutaryl-CoA + CO2 + NADH + H+ (R01933, EC 1.2.1.-). Catalysed by dihydrolipoyl dehydrogenase: lpdA, PQV96_10755; 2-oxoglutarate dehydrogenase E2 component (dihydrolipoamide succinyltransferase): odhB.
3-Dehydroshikimate <=> 3,4-Dihydroxybenzoate. 3-Dehydroshikimate <=> 3,4-Dihydroxybenzoate + H2O (R01627, EC 4.2.1.118). Catalysed by 3-dehydroshikimate dehydratase: PQV96_06330.
Malonyl-[acyl-carrier protein] + Hexadecanoyl-[acp] <=> 3-Oxostearoyl-[acp]. Hexadecanoyl-[acp] + Malonyl-[acyl-carrier protein] <=> 3-Oxostearoyl-[acp] + Acyl-carrier protein + CO2 (R07762, EC 2.3.1.179, 2.3.1.41). Catalysed by 3-oxoacyl-[acyl-carrier-protein] synthase I: fabB; 3-oxoacyl-[acyl-carrier-protein] synthase II: fabF.
3-Oxostearoyl-[acp] <=> (3R)-3-Hydroxyoctadecanoyl-[acyl-carrier protein]. 3-Oxostearoyl-[acp] + NADPH + H+ <=> (3R)-3-Hydroxyoctadecanoyl-[acyl-carrier protein] + NADP+ (R07763, EC 1.1.1.100). Catalysed by 3-oxoacyl-[acyl-carrier protein] reductase: PQV96_00880, PQV96_06980, PQV96_07100, PQV96_10355, PQV96_14700, fabG, PQV96_21450.
(3R)-3-Hydroxyoctadecanoyl-[acyl-carrier protein] <=> (2E)-Octadecenoyl-[acp]. (3R)-3-Hydroxyoctadecanoyl-[acyl-carrier protein] <=> (2E)-Octadecenoyl-[acp] + H2O (R07764, EC 2.3.1.-, 4.2.1.-). Catalysed by 3-hydroxyacyl-[acyl-carrier-protein] dehydratase: fabZ.
(2E)-Octadecenoyl-[acp] <=> Octadecanoyl-[acyl-carrier protein]. (2E)-Octadecenoyl-[acp] + NADH + H+ <=> Octadecanoyl-[acyl-carrier protein] + NAD+ (R07765, EC 1.3.1.9). Catalysed by enoyl-[acyl-carrier protein] reductase I: fabI.
Retinol <=> Retinal. Retinol + NAD+ <=> Retinal + NADH + H+ (R02124, EC 1.1.1.1). Catalysed by S-(hydroxymethyl)glutathione dehydrogenase / alcohol dehydrogenase: PQV96_12495; alcohol dehydrogenase, propanol-preferring: PQV96_11860.
CoA <=> Acyl-carrier protein. CoA + Apo-[acyl-carrier protein] <=> Adenosine 3',5'-bisphosphate + Acyl-carrier protein (R01625, EC 2.7.8.7). Catalysed by holo-[acyl-carrier protein] synthase: acpS (PQV96_15845).
Acetyl-CoA <=> Malonyl-CoA. Malonyl-CoA <=> Acetyl-CoA + CO2 (R00233, EC 4.1.1.9). Catalysed by malonyl-CoA decarboxylase: PQV96_08140.
Acetoacetyl-CoA <=> Acetoacetate. ATP + Acetoacetate + CoA <=> AMP + Diphosphate + Acetoacetyl-CoA (R01357, EC 6.2.1.16). Catalysed by acetoacetyl-CoA synthetase: PQV96_20525.
Acetoacetyl-CoA <=> (S)-3-Hydroxybutanoyl-CoA. (S)-3-Hydroxybutanoyl-CoA + NADP+ <=> Acetoacetyl-CoA + NADPH + H+ (R01976, EC 1.1.1.157). Catalysed by 3-hydroxybutyryl-CoA dehydrogenase: PQV96_07010, PQV96_09630, PQV96_18110.
(R)-3-Hydroxybutanoyl-CoA <=> Poly-beta-hydroxybutyrate. n (R)-3-Hydroxybutanoyl-CoA <=> Poly-beta-hydroxybutyrate + n CoA (R04254, EC 2.3.1.304). Catalysed by poly[(R)-3-hydroxyalkanoate] polymerase subunit PhaC: phaC (PQV96_09670).
Poly-beta-hydroxybutyrate <=> (R)-3-((R)-3-Hydroxybutanoyloxy)butanoate. Poly-beta-hydroxybutyrate + H2O <=> Poly[(R)-3-hydroxybutanoate]x + (R)-3-((R)-3-Hydroxybutanoyloxy)butanoate (R05118, EC 3.1.1.75). Catalysed by poly(3-hydroxybutyrate) depolymerase: phaZ (PQV96_09120).
(R)-3-((R)-3-Hydroxybutanoyloxy)butanoate <=> (R)-3-Hydroxybutanoate. (R)-3-((R)-3-Hydroxybutanoyloxy)butanoate + H2O <=> 2 (R)-3-Hydroxybutanoate (R00048, EC 3.1.1.22). Catalysed by hydroxybutyrate-dimer hydrolase: PQV96_07805.
3-Oxopropanoate <=> beta-Alanine. L-Alanine + 3-Oxopropanoate <=> Pyruvate + beta-Alanine (R00907, EC 2.6.1.18). Catalysed by beta-alanine--pyruvate transaminase: PQV96_00055.
Methylmalonate <=> (R)-Methylmalonyl-CoA. Methylmalonate + CoA + ATP <=> (R)-Methylmalonyl-CoA + AMP + Diphosphate (R03383, EC 6.2.1.-). Catalysed by malonyl-CoA/methylmalonyl-CoA synthetase: PQV96_08155.
Propanoyl-CoA <=> 2-Methylacetoacetyl-CoA. Propanoyl-CoA + Acetyl-CoA <=> CoA + 2-Methylacetoacetyl-CoA (R00927, EC 2.3.1.16). Catalysed by acetyl-CoA acyltransferase: PQV96_11875, PQV96_17000, PQV96_07015, PQV96_17545.
2,5-Dichloro-4-oxohex-2-enedioate <=> 2,5-Dichloro-carboxymethylenebut-2-en-4-olide. 2,5-Dichloro-carboxymethylenebut-2-en-4-olide + H2O <=> 2,5-Dichloro-4-oxohex-2-enedioate (R06835, EC 3.1.1.45). Catalysed by carboxymethylenebutenolidase: PQV96_19245.
L-Glutamate <=> L-Glutamine. L-Glutamine + H2O <=> L-Glutamate + Ammonia (R00256, EC 6.3.5.5). Catalysed by carbamoyl-phosphate synthase large subunit: carB; carbamoyl-phosphate synthase small subunit: carA.
L-Glutamate <=> D-Glutamate (R00260, EC 5.1.1.3). Catalysed by glutamate racemase: murI (PQV96_08070).
2-Oxoglutarate <=> L-Glutamate. 2 L-Glutamate + NADP+ <=> L-Glutamine + 2-Oxoglutarate + NADPH + H+ (R00114, EC 1.4.1.13). Catalysed by glutamate synthase (NADPH) large chain: PQV96_03865; glutamate synthase (NADPH) small chain: PQV96_03870.
L-Glutamate <=> (S)-1-Pyrroline-5-carboxylate. (S)-1-Pyrroline-5-carboxylate + NAD+ + 2 H2O <=> L-Glutamate + NADH + H+ (R00707, EC 1.2.1.88). Catalysed by RHH-type transcriptional regulator, proline utilization regulon repressor / proline dehydrogenase / delta 1-pyrroline-5-carboxylate dehydrogenase: putA.
2-Oxoglutarate <=> L-Glutamate. L-Glutamate + NAD+ + H2O <=> 2-Oxoglutarate + Ammonia + NADH + H+ (R00243, EC 1.4.1.3). Catalysed by glutamate dehydrogenase (NAD(P)+): PQV96_20295.
Glyoxylate <=> Glycolate. Glycolate + NADP+ <=> Glyoxylate + NADPH + H+ (R00465, EC 1.1.1.79). Catalysed by glyoxylate/hydroxypyruvate/2-ketogluconate reductase: PQV96_10530; glyoxylate/hydroxypyruvate reductase: PQV96_03360.
(4R)-4-Hydroxy-2-oxoglutarate <=> L-erythro-4-Hydroxyglutamate. L-erythro-4-Hydroxyglutamate + 2-Oxoglutarate <=> (4R)-4-Hydroxy-2-oxoglutarate + L-Glutamate (R05052, EC 2.6.1.1). Catalysed by aspartate aminotransferase: PQV96_16020.
L-erythro-4-Hydroxyglutamate <=> L-1-Pyrroline-3-hydroxy-5-carboxylate. L-1-Pyrroline-3-hydroxy-5-carboxylate + NAD+ + 2 H2O <=> L-erythro-4-Hydroxyglutamate + NADH + H+ (R04444, EC 1.2.1.88). Catalysed by RHH-type transcriptional regulator, proline utilization regulon repressor / proline dehydrogenase / delta 1-pyrroline-5-carboxylate dehydrogenase: putA.
L-erythro-4-Hydroxyglutamate <=> L-1-Pyrroline-3-hydroxy-5-carboxylate. L-1-Pyrroline-3-hydroxy-5-carboxylate + NADP+ + 2 H2O <=> L-erythro-4-Hydroxyglutamate + NADPH + H+ (R04445, EC 1.2.1.88). Catalysed by RHH-type transcriptional regulator, proline utilization regulon repressor / proline dehydrogenase / delta 1-pyrroline-5-carboxylate dehydrogenase: putA.
L-erythro-4-Hydroxyglutamate <=> L-4-Hydroxyglutamate semialdehyde. L-erythro-4-Hydroxyglutamate + NADH + H+ <=> L-4-Hydroxyglutamate semialdehyde + NAD+ + H2O (R05051, EC 1.2.1.88). Catalysed by RHH-type transcriptional regulator, proline utilization regulon repressor / proline dehydrogenase / delta 1-pyrroline-5-carboxylate dehydrogenase: putA.
Glyoxylate <=> Glycolate. Glycolate + Acceptor <=> Glyoxylate + Reduced acceptor (R00476, EC 1.1.99.14). Catalysed by glycolate dehydrogenase FAD-linked subunit: PQV96_18495; glycolate dehydrogenase FAD-binding subunit: glcE; glycolate dehydrogenase iron-sulfur subunit: glcF.
Glycine <=> L-Threonine. L-Threonine <=> Glycine + Acetaldehyde (R00751, EC 4.1.2.48). Catalysed by threonine aldolase: ltaE (PQV96_18520).
Ammonia <=> Hydroxylamine. Ammonia + NAD+ + H2O <=> Hydroxylamine + NADH + H+ (R00143, EC 1.7.99.1). Catalysed by nitrite reductase (NO-forming) / hydroxylamine reductase: PQV96_09415.
Pyruvate <=> (S)-Lactate. (S)-Lactate + 2 Ferricytochrome c <=> Pyruvate + 2 Ferrocytochrome c + 2 H+ (R00196, EC 1.1.2.3). Catalysed by L-lactate dehydrogenase (cytochrome): PQV96_16085, lldD (PQV96_17495).
Acetate <=> Acetyl adenylate. ATP + Acetate <=> Diphosphate + Acetyl adenylate (R00316, EC 6.2.1.1). Catalysed by acetyl-CoA synthetase: acs.
Acetyl adenylate <=> Acetyl-CoA. Acetyl adenylate + CoA <=> AMP + Acetyl-CoA (R00236, EC 6.2.1.1). Catalysed by acetyl-CoA synthetase: acs.
Acetaldehyde <=> Acetate. Acetaldehyde + NAD+ + H2O <=> Acetate + NADH + H+ (R00710, EC 1.2.1.3). Catalysed by aldehyde dehydrogenase (NAD+): PQV96_10345.
Acetaldehyde <=> Acetate. Acetaldehyde + NADP+ + H2O <=> Acetate + NADPH + H+ (R00711, EC 1.2.1.-). Catalysed by aldehyde dehydrogenase: PQV96_00550.
Pyruvate <=> (R)-Lactate. (R)-Lactate + 2 Ferricytochrome c <=> Pyruvate + 2 Ferrocytochrome c + 2 H+ (R00197, EC 1.1.2.4). Catalysed by D-lactate dehydrogenase (cytochrome): PQV96_20630.
Pyruvate <=> Acetyl-CoA. Pyruvate + CoA + NAD+ <=> Acetyl-CoA + CO2 + NADH + H+ (R00209, EC 1.2.1.104). Catalysed by pyruvate dehydrogenase E1 component: aceE (PQV96_08885), mdeB (PQV96_12085); dihydrolipoyl dehydrogenase: lpdA, PQV96_10755; pyruvate dehydrogenase E2 component (dihydrolipoyllysine-residue acetyltransferase): aceF (PQV96_08890).
Pyruvate <=> (R)-Lactate. (R)-Lactate + NAD+ <=> Pyruvate + NADH + H+ (R00704, EC 1.1.1.28). Catalysed by D-lactate dehydrogenase (quinone): dld (PQV96_17500), dld (PQV96_20335); D-lactate dehydrogenase: PQV96_02135.
Pyruvate <=> L-Cysteine. L-Cysteine + H2O <=> Hydrogen sulfide + Pyruvate + Ammonia (R00782, EC 4.4.1.13). Catalysed by cysteine-S-conjugate beta-lyase: PQV96_10815.
L-Cystine <=> Thiocysteine. L-Cystine + H2O <=> Pyruvate + Ammonia + Thiocysteine (R02408, EC 4.4.1.13). Catalysed by cysteine-S-conjugate beta-lyase: PQV96_10815.
L-Cysteate <=> 3-Sulfopyruvate. L-Cysteate + 2-Oxoglutarate <=> 3-Sulfopyruvate + L-Glutamate (R02433, EC 2.6.1.1). Catalysed by aspartate aminotransferase: PQV96_16020.
D-Alanine <=> D-Alanyl-D-alanine. ATP + 2 D-Alanine <=> ADP + Orthophosphate + D-Alanyl-D-alanine (R01150, EC 6.3.2.4). Catalysed by D-alanine-D-alanine ligase: PQV96_17185.
Pyruvate <=> Mercaptopyruvate. Mercaptopyruvate + Thioredoxin <=> Hydrogen sulfide + Pyruvate + Thioredoxin disulfide (R03105, EC 2.8.1.2). Catalysed by thiosulfate/3-mercaptopyruvate sulfurtransferase: PQV96_13125.
3-Sulfinylpyruvate <=> 3-Sulfino-L-alanine. 3-Sulfino-L-alanine + 2-Oxoglutarate <=> 3-Sulfinylpyruvate + L-Glutamate (R02619, EC 2.6.1.1). Catalysed by aspartate aminotransferase: PQV96_16020.
L-Cysteine + [Enzyme]-cysteine <=> [Enzyme]-S-sulfanylcysteine. [Enzyme]-cysteine + L-Cysteine <=> [Enzyme]-S-sulfanylcysteine + L-Alanine (R07460, EC 2.8.1.7). Catalysed by cysteine desulfurase: PQV96_10700.
Pyruvate <=> (R)-Lactate. (R)-Lactate + Quinone <=> Pyruvate + Hydroquinone (R11591, EC 1.1.5.12). Catalysed by D-lactate dehydrogenase (quinone): dld.
Mercaptopyruvate <=> L-Cysteine. L-Cysteine + 2-Oxoglutarate <=> Mercaptopyruvate + Glutamate (R00896, EC 2.6.1.1). Catalysed by aspartate aminotransferase: PQV96_16020.
Methylglyoxal <=> Hydroxyacetone. Methylglyoxal + NADPH + H+ <=> Hydroxyacetone + NADP+ (R02528, EC 1.1.1.-). Catalysed by NADP-dependent alcohol dehydrogenase: PQV96_18375.
Phosphoenolpyruvate <=> Pyruvate. Nucleoside triphosphate + Pyruvate <=> NDP + Phosphoenolpyruvate (R02320, EC 2.7.1.40). Catalysed by pyruvate kinase: pyk.
Oxaloacetate <=> L-Aspartate. L-Aspartate + H2O + Oxygen <=> Oxaloacetate + Ammonia + Hydrogen peroxide (R00357, EC 1.4.3.16). Catalysed by L-aspartate oxidase: nadB.
2-Oxoglutarate <=> Succinyl-CoA. 2-Oxoglutarate + CoA + NAD+ <=> Succinyl-CoA + CO2 + NADH + H+ (R08549, EC 1.2.1.105). Catalysed by 2-oxoglutarate dehydrogenase E1 component: PQV96_11075; dihydrolipoyl dehydrogenase: lpdA, PQV96_10755; 2-oxoglutarate dehydrogenase E2 component (dihydrolipoamide succinyltransferase): odhB.
Succinate semialdehyde <=> 2,4-Dihydroxyhept-2-enedioate. Succinate semialdehyde + Pyruvate <=> 2,4-Dihydroxyhept-2-enedioate (R01647, EC 4.1.2.52). Catalysed by 4-hydroxy-2-oxoheptanedioate aldolase: hpaI (PQV96_19670).
4-Hydroxybutanoic acid <=> Succinate semialdehyde. 4-Hydroxybutanoic acid + NAD+ <=> Succinate semialdehyde + NADH + H+ (R01644, EC 1.1.1.61). Catalysed by 4-hydroxybutyrate dehydrogenase: PQV96_09560, PQV96_20325.
2-Hydroxy-2,4-pentadienoate <=> 2-Hydroxy-6-keto-2,4-heptadienoate. 2-Hydroxy-2,4-pentadienoate + Acetate <=> 2-Hydroxy-6-keto-2,4-heptadienoate + H2O (R05138, EC 3.7.1.25). Catalysed by 2-hydroxy-6-oxohepta-2,4-dienoate hydrolase: PQV96_18715.
3-Vinylcatechol <=> Styrene-cis-2,3-dihydrodiol. Styrene-cis-2,3-dihydrodiol + NAD+ <=> 3-Vinylcatechol + NADH + H+ (R05354, EC 1.3.1.19). Catalysed by cis-1,2-dihydrobenzene-1,2-diol/chlorobenzene dihydrodiol dehydrogenase: bphB.
2-Methylpropanoyl-CoA <=> 2-Methylprop-2-enoyl-CoA. 2-Methylpropanoyl-CoA + Acceptor <=> 2-Methylprop-2-enoyl-CoA + Reduced acceptor (R02661, EC 1.3.8.1, 1.3.8.7). Catalysed by butyryl-CoA dehydrogenase: PQV96_03280; acyl-CoA dehydrogenase: PQV96_00840, PQV96_07125, PQV96_09650.
2-Methylprop-2-enoyl-CoA <=> (S)-3-Hydroxyisobutyryl-CoA. 2-Methylprop-2-enoyl-CoA + H2O <=> (S)-3-Hydroxyisobutyryl-CoA (R04224, EC 4.2.1.17). Catalysed by enoyl-CoA hydratase: PQV96_15260.
(S)-3-Hydroxyisobutyrate <=> (S)-Methylmalonate semialdehyde. (S)-3-Hydroxyisobutyrate + NAD+ <=> (S)-Methylmalonate semialdehyde + NADH + H+ (R05066, EC 1.1.1.31). Catalysed by 3-hydroxyisobutyrate dehydrogenase: mmsB (PQV96_09205).
(S)-Methylmalonate semialdehyde <=> Propanoyl-CoA. (S)-Methylmalonate semialdehyde + CoA + NAD+ <=> Propanoyl-CoA + CO2 + NADH + H+ (R00935, EC 1.2.1.27). Catalysed by malonate-semialdehyde dehydrogenase (acetylating) / methylmalonate-semialdehyde dehydrogenase: PQV96_00060, PQV96_09185.
(S)-Methylmalonate semialdehyde <=> Methylmalonate. (S)-Methylmalonate semialdehyde + NAD+ + H2O <=> Methylmalonate + NADH + H+ (R03869, EC 1.2.1.3). Catalysed by aldehyde dehydrogenase (NAD+): PQV96_10345.
(S)-Methylmalonate semialdehyde <=> L-3-Aminoisobutanoate. L-Alanine + (S)-Methylmalonate semialdehyde <=> Pyruvate + L-3-Aminoisobutanoate (R04187, EC 2.6.1.18). Catalysed by beta-alanine--pyruvate transaminase: PQV96_00055.
D-Phenylalanine <=> Phenylpyruvate. D-Phenylalanine + H2O + Quinone <=> Phenylpyruvate + Ammonia + Hydroquinone (R01374, EC 1.4.5.1). Catalysed by D-amino-acid dehydrogenase: PQV96_05495, PQV96_20065, PQV96_20460.
Phenylpyruvate <=> 2-Hydroxyphenylacetate. Phenylpyruvate + Oxygen <=> 2-Hydroxyphenylacetate + CO2 (R01372, EC 1.13.11.27). Catalysed by 4-hydroxyphenylpyruvate dioxygenase: hppD.
2-Phenylacetamide <=> Phenylacetic acid. 2-Phenylacetamide + H2O <=> Phenylacetic acid + Ammonia (R02540, EC 3.5.1.4). Catalysed by amidase: PQV96_03695.
3-Fumarylpyruvate <=> Fumarate + Pyruvate. 3-Fumarylpyruvate + H2O <=> Fumarate + Pyruvate (R01085, EC 3.7.1.20). Catalysed by fumarylpyruvate hydrolase: PQV96_09695.
L-Phenylalanine <=> 2-Phenylacetamide. L-Phenylalanine + Oxygen <=> 2-Phenylacetamide + CO2 (R00698, EC 1.11.1.21). Catalysed by catalase-peroxidase: katG (PQV96_12185).
L-Phenylalanine <=> L-Tyrosine. Tetrahydrobiopterin + L-Phenylalanine + Oxygen <=> Dihydrobiopterin + L-Tyrosine + H2O (R01795, EC 1.14.16.1). Catalysed by phenylalanine-4-hydroxylase: phhA (PQV96_17810).
(S)-4-Hydroxymandelate <=> 4-Hydroxyphenylglyoxylate. (S)-4-Hydroxymandelate + Oxygen <=> 4-Hydroxyphenylglyoxylate + Hydrogen peroxide (R06633, EC 1.1.3.46). Catalysed by 4-hydroxymandelate oxidase: PQV96_06500.
4-Coumaryl alcohol <=> p-Hydroxyphenyl lignin (R04007, EC 1.11.1.21). Catalysed by catalase-peroxidase: katG.
Coniferyl alcohol <=> Guaiacyl lignin (R02596, EC 1.11.1.21). Catalysed by catalase-peroxidase: katG.
Sinapyl alcohol <=> Syringyl lignin (R03919, EC 1.11.1.21). Catalysed by catalase-peroxidase: katG.
Itaconate <=> Itaconyl-CoA. ATP + Itaconate + CoA <=> ADP + Orthophosphate + Itaconyl-CoA (R02404, EC 6.2.1.5). Catalysed by succinyl-CoA synthetase alpha subunit: sucD; succinyl-CoA synthetase beta subunit: sucC.
GTP <=> Guanosine 3'-diphosphate 5'-triphosphate. ATP + GTP <=> AMP + Guanosine 3'-diphosphate 5'-triphosphate (R00429, EC 2.7.6.5). Catalysed by GTP pyrophosphokinase: PQV96_05845; GTP diphosphokinase / guanosine-3',5'-bis(diphosphate) 3'-diphosphatase: PQV96_14980.
Guanosine 3'-diphosphate 5'-triphosphate <=> Guanosine 3',5'-bis(diphosphate). Guanosine 3'-diphosphate 5'-triphosphate + H2O <=> Guanosine 3',5'-bis(diphosphate) + Orthophosphate (R03409, EC 3.6.1.11, 3.6.1.40). Catalysed by exopolyphosphatase / guanosine-5'-triphosphate,3'-diphosphate pyrophosphatase: PQV96_05675.
Guanosine 3',5'-bis(diphosphate) <=> GDP. Guanosine 3',5'-bis(diphosphate) + H2O <=> GDP + Diphosphate (R00336, EC 3.1.7.2). Catalysed by GTP diphosphokinase / guanosine-3',5'-bis(diphosphate) 3'-diphosphatase: PQV96_14980.
GDP <=> GTP. GTP + Pyruvate <=> GDP + Phosphoenolpyruvate (R00430, EC 2.7.1.40). Catalysed by pyruvate kinase: pyk.
GTP <=> 3',5'-Cyclic GMP. GTP <=> 3',5'-Cyclic GMP + Diphosphate (R00434, EC 4.6.1.1). Catalysed by adenylate cyclase: PQV96_00185, PQV96_10135.
Xanthosine 5'-phosphate <=> Xanthosine. Xanthosine 5'-phosphate + H2O <=> Xanthosine + Orthophosphate (R02719, EC 3.1.3.5). Catalysed by 5'-nucleotidase: PQV96_04040, PQV96_05445; 5'/3'-nucleotidase: surE.
Xanthosine <=> Xanthine. Xanthosine + Orthophosphate <=> Xanthine + alpha-D-Ribose 1-phosphate (R02297, EC 2.4.2.1). Catalysed by purine/pyrimidine-nucleoside phosphorylase: PQV96_07675.
dGTP <=> dGMP. dGTP + H2O <=> dGMP + Diphosphate (R01855, EC 3.6.1.-). Catalysed by XTP/dITP diphosphohydrolase: rdgB (PQV96_14945).
dGTP <=> Deoxyguanosine. dGTP + H2O <=> Deoxyguanosine + Triphosphate (R01856, EC 3.1.5.1). Catalysed by dGTPase: PQV96_03830.
Deoxyguanosine <=> dGMP. dGMP + H2O <=> Deoxyguanosine + Orthophosphate (R01968, EC 3.1.3.5). Catalysed by 5'-nucleotidase: PQV96_04040, PQV96_05445; 5'/3'-nucleotidase: surE.
GTP <=> dGTP. GTP + Formate <=> dGTP + CO2 + H2O (R11633, EC 1.1.98.6). Catalysed by ribonucleoside-triphosphate reductase (formate): PQV96_20380.
Dihydrofolate <=> Folate. Dihydrofolate + NAD+ <=> Folate + NADH + H+ (R02235, EC 1.5.1.3). Catalysed by dihydrofolate reductase: PQV96_05370.
Folate <=> Tetrahydrofolate. Tetrahydrofolate + 2 NAD+ <=> Folate + 2 NADH + 2 H+ (R00937, EC 1.5.1.3). Catalysed by dihydrofolate reductase: PQV96_05370.
Tetrahydrofolate <=> 10-Formyltetrahydrofolate. 10-Formyltetrahydrofolate + H2O <=> Formate + Tetrahydrofolate (R00944, EC 3.5.1.10). Catalysed by formyltetrahydrofolate deformylase: purU (PQV96_18485).
Folinic acid <=> 5,10-Methenyltetrahydrofolate. ATP + Folinic acid + H+ <=> ADP + Orthophosphate + 5,10-Methenyltetrahydrofolate (R02301, EC 6.3.3.2). Catalysed by 5-formyltetrahydrofolate cyclo-ligase: PQV96_17845.
